AGORA2 Enterococcus faecium UAA1484: genome-scale metabolic model of Enterococcus faecium UAA1484 (version 2.01)
AGORA2 reconstructs the metabolism of human-associated microbes: drafts from KBase/ModelSEED refined with the DEMETER pipeline (Heinken et al. 2023, PMID 36658342).

The model has 1089 reactions, 963 metabolites and 788 genes. Metabolites by compartment: cytosol 813, extracellular space 150.

Subsystems (reactions, genes):
- Exchange/demand reaction: 163, 117
- Transport, extracellular: 158, 196
- Glycerophospholipid metabolism: 112, 21
- Fatty acid synthesis: 101, 6
- Nucleotide interconversion: 58, 32
- Cell wall biosynthesis: 57, 26
- Glycolysis/gluconeogenesis: 29, 45
- Pentose phosphate pathway: 24, 23
- Pyrimidine synthesis: 22, 16
- Ubiquinone and other terpenoid-quinone biosynthesis: 19, 2
- Pyruvate metabolism: 18, 22
- Peptide metabolism: 18, 3
- Arginine and proline metabolism: 12, 14
- Methionine and cysteine metabolism: 12, 19
- Terpenoid backbone biosynthesis: 12, 5
- Phenylalanine metabolism: 12, 15
- Pentose and glucuronate interconversions: 11, 14
- Aminosugar metabolism: 11, 11
- CoA synthesis: 11, 12
- Purine synthesis: 11, 12
- Folate metabolism: 11, 12
- Fructose and mannose metabolism: 11, 10
- Galactose metabolism: 10, 12
- NAD metabolism: 10, 8
- Inositol phosphate metabolism: 9, 7
- Valine, leucine, and isoleucine metabolism: 9, 5
- Starch and sucrose metabolism: 9, 10
- Glycine, serine, alanine, and threonine metabolism: 8, 8
- Lysine metabolism: 7, 7
- Purine catabolism: 7, 6
- Plant polysaccharide degradation: 7, 3
- Pyrimidine catabolism: 7, 6
- Citric acid cycle: 7, 6
- Vitamin B12 metabolism: 6, 0
- Alanine and aspartate metabolism: 6, 8
- Reactions with no subsystem: 6, 6
- Tyrosine metabolism: 5, 9
- Glutamate metabolism: 5, 5
- Squalene and cholesterol synthesis: 5, 5
- Thiamine metabolism: 5, 7
- Propanoate metabolism: 4, 4
- Nucleotide salvage pathway: 4, 4
- Glutathione metabolism: 4, 5
- Drug metabolism: 4, 2
- Cholesterol metabolism: 4, 4
- Vitamin B6 metabolism: 4, 5
- Vitamin B2 metabolism: 4, 6
- Bile acid metabolism: 4, 3
- Glyoxylate and dicarboxylate metabolism: 3, 2
- ROS detoxification: 3, 3
- Benzoate degradation: 2, 2
- Butanoate metabolism: 2, 1
- Fatty acid oxidation: 2, 4
- Nucleotide sugar metabolism: 2, 3
- Urea cycle: 2, 1
- Others: 2, 5
- Methane metabolism: 1, 1
- Phosphonate and phosphinate metabolism: 1, 1
- Ascorbate and aldarate metabolism: 1, 1
- Beta-alanine metabolism: 1, 1
- Biotin metabolism: 1, 3
- Heme synthesis: 1, 1
- Heparan sulfate degradation: 1, 2
- tRNA Charging: 1, 1
- Miscellaneous: 1, 0
- Histidine metabolism: 1, 3
- Selenoamino acid metabolism: 1, 1
- Biosynthesis of siderophore group nonribosomal peptides: 1, 2
- Aminophosphonate metabolism: 1, 2
- Oxidative phosphorylation: 1, 1
- Lipoate metabolism: 1, 1
- Lipopolysaccharide biosynthesis: 1, 1
- Sulfur metabolism: 1, 2
- Unassigned: 1, 3